EMBL GEMs Catonella morbi ATCC 51271: Inorganic Ion Transport and Metabolism
Organism: Catonella morbi ATCC 51271
25 reactions and 9 genes.
The model file names no subsystems; reactions are grouped by the subsystem or pathway that their identifiers have in BiGG, VMH, KEGG or MetaCyc, so a group may be only a fragment of its pathway.

reaction | equation | compartment | EC | gene rule | PMID
CLt3_2pp: Chloride transport out via proton antiport (2:1) (periplasm) | H+ [cytosol] + 2 Chloride [periplasm] → 2 Chloride [cytosol] + H+ [periplasm] | several | - | WP_023353982.1 | -
COBALT2abcpp: Cobalt (Co+2) ABC transporter (periplasm) | ATP [cytosol] + Co2+ [cytosol] + H2O [cytosol] → ADP [cytosol] + H+ [cytosol] + Phosphate [cytosol] + Co2+ [periplasm] | several | - | WP_023353794.1 | -
COBALT2t3pp: Cobalt (Co+2) transport out via proton antiport (periplasm) | Co2+ [cytosol] + H+ [periplasm] → H+ [cytosol] + Co2+ [periplasm] | several | - | WP_035040368.1 | -
CU2tpp: Copper transport in via permease (no H+) | Cu2+ [periplasm] → Cu2+ [cytosol] | several | - | - | -
CYANSTpp: Cyanide sulfurtransferase (periplasmic) | Hydrogen cyanide + Thiosulfate → H+ + Sulfite + Thiocyanate | periplasm | 2.8.1.1 | WP_023354140.1 | -
FEENTERabcpp: Fe-enterobactin transport via ABC system (periplasm) | ATP [cytosol] + H2O [cytosol] + Fe-enterobactin [periplasm] → ADP [cytosol] + Fe-enterobactin [cytosol] + H+ [cytosol] + Phosphate [cytosol] | several | 3.6.3.34 | - | -
FEENTERR1: Fe-enterobactin reduction (Fe(III)-unloading) | FADH2 + 2 Fe-enterobactin → 2 Enterochelin + FAD + 2 Fe2+ + 2 H+ | cytosol | - | - | -
FE2t3pp: Iron (Fe+2) transport out via proton antiport (periplasm) | Fe2+ [cytosol] + H+ [periplasm] → H+ [cytosol] + Fe2+ [periplasm] | several | - | WP_035040368.1 | -
FE2abcpp: Iron (II) transport via ABC system (periplasm) | ATP [cytosol] + H2O [cytosol] + Fe2+ [periplasm] → ADP [cytosol] + Fe2+ [cytosol] + H+ [cytosol] + Phosphate [cytosol] | several | - | WP_023355907.1 | -
FEENTERtex: Enterochelin transport (secretion periplasm) | Enterochelin [periplasm] + H+ [periplasm] → H+ [cytosol] + Enterochelin [extracellular space] | several | - | - | -
Kt2pp: Potassium transport in via proton symport (periplasm) | H+ [periplasm] + Potassium [periplasm] → H+ [cytosol] + Potassium [cytosol] | several | - | WP_023353044.1 | -
MG2uabcpp: Magnesium (Mg+2) ABC transporter (ubtake, periplasm) | ATP [cytosol] + H2O [cytosol] + Magnesium [periplasm] → ADP [cytosol] + H+ [cytosol] + Magnesium [cytosol] + Phosphate [cytosol] | several | 3.6.3.2 | WP_023353738.1 or WP_035041336.1 | -
MN2t3pp: Manganese (Mn+2) transport out via proton antiport (periplasm) | Mn2+ [cytosol] + H+ [periplasm] → H+ [cytosol] + Mn2+ [periplasm] | several | - | WP_035040368.1 | -
N2Otpp: Nitrious oxide transport (diffusion) | Nitrous oxide [periplasm] ⇌ Nitrous oxide [cytosol] | several | - | none (spontaneous) | -
NH4tpp: Ammonia reversible transport (periplasm) | Ammonium [periplasm] ⇌ Ammonium [cytosol] | several | - | none (spontaneous) | -
SALCHS4FEabcpp: Salmochelin S4 Fe III transport via ABC system periplasm | ATP [cytosol] + H2O [cytosol] + Salmochelin-S4-Fe-III [periplasm] → ADP [cytosol] + H+ [cytosol] + Phosphate [cytosol] + Salmochelin-S4-Fe-III [cytosol] | several | - | - | -
SALCHS4FER1: Salmochelin S4 Fe III reduction Fe III unloading | FADH2 + 2 Salmochelin-S4-Fe-III → FAD + 2 Fe2+ + 2 H+ + 2 Salmochelin-S4 | cytosol | - | - | -
SALCHS4tex: Salmochelin S4 transport secretion periplasm | H+ [periplasm] + Salmochelin-S4 [periplasm] → H+ [cytosol] + Salmochelin-S4 [extracellular space] | several | - | - | -
SO4t2pp: Sulfate transport in via proton symport (periplasm to cytoplasm) | H+ [periplasm] + Sulfate [periplasm] → H+ [cytosol] + Sulfate [cytosol] | several | - | - | -
ZN2abcpp: Zinc (Zn+2) ABC transporter, efflux (periplasm) | ATP [cytosol] + H2O [cytosol] + Zinc [cytosol] → ADP [cytosol] + H+ [cytosol] + Phosphate [cytosol] + Zinc [periplasm] | several | 3.6.3.5 | WP_023355347.1 | -
ZN2t3pp: Zinc (Zn+2) transport out via proton antiport (periplasm) | Zinc [cytosol] + H+ [periplasm] → H+ [cytosol] + Zinc [periplasm] | several | - | WP_035040368.1 | -
CD2t3pp: Cadmium (Cd+2) transport out via proton antiport (periplasm) | Cadmium [cytosol] + H+ [periplasm] → H+ [cytosol] + Cadmium [periplasm] | several | - | WP_035040368.1 | -
CD2tpp: Cadmium (+2) transport in via permease (no H+) | Cadmium [periplasm] → Cadmium [cytosol] | several | - | - | -
NI2t3pp: Nickle (Ni+2) transport out via proton antiport (periplasm) | Nickel [cytosol] + H+ [periplasm] → H+ [cytosol] + Nickel [periplasm] | several | - | WP_035040368.1 | -
NI2uabcpp: Nickel transport via ABC system (uptake, periplasm) | ATP [cytosol] + H2O [cytosol] + Nickel [periplasm] → ADP [cytosol] + H+ [cytosol] + Nickel [cytosol] + Phosphate [cytosol] | several | 3.6.3.24 | WP_023353738.1 | -

Genes: WP_035040368.1, WP_023353982.1, WP_023353794.1, WP_023354140.1, WP_023355907.1, WP_023353044.1, WP_023353738.1, WP_035041336.1, WP_023355347.1